One subsystem of bin1 (pavan-kumar-s/community_modelling), a genome-scale metabolic model of an organism or community that the file does not name: 9 reactions and 3 genes.

reaction | equation | compartment | EC | gene rule | PMID
S-Adenosyl-L-homocysteine homocysteinylribohydrolase | H2O + S-Adenosyl-homocysteine <=> Adenine + S-Ribosylhomocysteine | cytosol | 3.2.2.9 | NODE_5_336198_335503 | -
Methylthioadenosine methylthioribohydrolase | H2O + 5-Methylthioadenosine <=> Adenine + 5-Methylthio-D-ribose | cytosol | 3.2.2.9, 3.2.2.16 | NODE_5_336198_335503 | -
5'-deoxyadenosine nuclosidase | H2O + 5'-Deoxyadenosine <=> Adenine + 5'-deoxyribose | cytosol | 3.2.2.9 | NODE_5_336198_335503 | -
5'-deoxyadenosine nuclosidase | H2O + 5'-Deoxyadenosine <=> Adenine + 5-Deoxy-D-ribose | cytosol | 3.2.2.9 | NODE_5_336198_335503 | -
S-methyl-5-thioribose kinase | ATP + 5'-deoxyribose => H+ + ADP + 5-Deoxyribose-1-phosphate | cytosol | 2.7.1.100 | NODE_3_406098_404905 | -
S-methyl-5-thioribose-1-phosphate isomerase | 5-Deoxyribose-1-phosphate <=> 5-deoxy-D-ribulose-1-phosphate-c0 | cytosol | 5.3.1.23 | NODE_3_406203_407189 | -
5-deoxyribulose-1-phosphate aldolase | 5-deoxy-D-ribulose-1-phosphate-c0 <=> Acetaldehyde + Glycerone-phosphate | cytosol | 4.1.2.62 | - | -
ATP:S5-methyl-5-thio-D-ribose 1-phosphotransferase | ATP + 5-Methylthio-D-ribose => H+ + ADP + methylthioribose-1-phosphate | cytosol | 2.7.1.100 | NODE_3_406098_404905 | -
5-Methylthio-5-deoxy-D-ribose-1-phosphate ketol-isomerase | methylthioribose-1-phosphate <=> methylthioribulose-1-phosphate | cytosol | 5.3.1.23 | NODE_3_406203_407189 | -

Genes: NODE_5_336198_335503, NODE_3_406098_404905, NODE_3_406203_407189

Subsystem: 5'-deoxyadenosine degradation II